Phospholipid Biosynthesis CL(15:0cycw5/18:1(9Z)/15:0cycw5/17:0cycw7) (SMP0001178, PW001162)

Organism: Escherichia coli
Category: Metabolite Pathway / Metabolic

Description
Phospholipids are membrane components in E. coli. The major phospholipids of E. coli are phosphatidylethanolamine, phosphatidylglycerol, and cardiolipin. All phospholipids contain sn-glycerol-3-phosphate esterified with fatty acids at the sn-1 and sn-2 positions. The reaction starts from a glycerone phosphate (dihydroxyacetone phosphate) produced in glycolysis. The glycerone phosphate is transformed into an sn-glycerol 3-phosphate (glycerol 3 phosphate) by NADPH-driven glycerol-3-phosphate dehydrogenase. sn-Glycerol 3-phosphate is transformed to a 1-acyl-sn-glycerol 3-phosphate (lysophosphatidic acid). This can be achieved by an sn-glycerol-3-phosphate acyltransferase that interacts either with a long-chain acyl-CoA or with an acyl-[acp]. The 1-acyl-sn-glycerol 3-phosphate is transformed into a 1,2-diacyl-sn-glycerol 3-phosphate (phosphatidic acid) through a 1-acylglycerol-3-phosphate O-acyltransferase. This compound is then converted into a CPD-diacylglycerol through a CTP phosphatidate cytididyltransferase. CPD-diacylglycerol can be transformed either into an L-1-phosphatidylserine or an L-1-phosphatidylglycerol-phosphate through a phosphatidylserine synthase or a phosphatidylglycerophosphate synthase, respectively. The L-1-phosphatidylserine transforms into L-1-phosphatidylethanolamine through a phosphatidylserine decarboxylase. On the other hand, L-1-phosphatidylglycerol-phosphate gets transformed into an L-1-phosphatidyl-glycerol through a phosphatidylglycerophosphatase. These 2 products combine to produce a cardiolipin and an ethanolamine. The L-1 phosphatidyl-glycerol can also interact with cardiolipin synthase resulting in a glycerol and a cardiolipin.

Proteins
1-acyl-sn-glycerol-3-phosphate acyltransferase (plsC, P26647); Glycerol-3-phosphate dehydrogenase [NAD(P)+] (gpsA, P0A6S7); Phosphatidylglycerophosphatase A (pgpA, P18200); CDP-diacylglycerol--serine O-phosphatidyltransferase (pssA, P23830); Acyl carrier protein (acpP, P0A6A8); Glycerol-3-phosphate acyltransferase (plsB, P0A7A7); CDP-diacylglycerol--glycerol-3-phosphate 3-phosphatidyltransferase (pgsA, P0ABF8); cardiolipin synthase c (clsC, P75919); Phosphatidate cytidylyltransferase (cdsA, P0ABG1); Phosphatidylserine decarboxylase proenzyme (psd, P0A8K1); Phosphatidylglycerophosphatase B (pgpB, P0A924)

Metabolites
CDP-DG(19:1(9Z)/18:1(9Z)); CL(15:0cyclo/18:1(9Z)/15:0cyclo/17:0cycw7c); Carbon dioxide; Coenzyme A; Cytidine monophosphate; Cytidine triphosphate; DG(19:1(9Z)/18:1(9Z)/0:0); Dihydroxyacetone phosphate; Ethanolamine; Glycerol 3-phosphate; Hydrogen Ion; L-Serine; LPA(18:1(9Z)/0:0); NADP; NADPH; Octadecenoyl-CoA (N-C18:1CoA); PE(15:0/18:1(9Z)); PG(15:0/17:0cycw7c); PGP(15:0/17:0cycw7c); PGP(18:1(9Z)/18:1(9Z)); PS(15:0/19:iso); PS(19:iso/18:1(9Z)); Phosphate; Pyrophosphate; Stearoyl-CoA; Water

Reactions
1. Dihydroxyacetone phosphate + Hydrogen Ion + NADPH => NADP + Glycerol 3-phosphate; catalysed by glycerol-3-phosphate dehydrogenase (aerobic) (gpsA); EC 1.1.1.94
2. Acyl carrier protein (acpP) + Glycerol 3-phosphate => Acyl carrier protein (acpP) + LPA(18:1(9Z)/0:0); catalysed by Glycerol-3-phosphate acyltransferase (plsB)
3. LPA(18:1(9Z)/0:0) + Stearoyl-CoA => Coenzyme A + DG(19:1(9Z)/18:1(9Z)/0:0); catalysed by 1-acyl-sn-glycerol-3-phosphate acyltransferase (plsC)
4. Cytidine triphosphate + Hydrogen Ion + DG(19:1(9Z)/18:1(9Z)/0:0) => CDP-DG(19:1(9Z)/18:1(9Z)) + Pyrophosphate; catalysed by Phosphatidate cytidylyltransferase (cdsA)
5. CDP-DG(19:1(9Z)/18:1(9Z)) + Glycerol 3-phosphate => Cytidine monophosphate + Hydrogen Ion + PGP(18:1(9Z)/18:1(9Z)); catalysed by CDP-diacylglycerol--glycerol-3-phosphate 3-phosphatidyltransferase (pgsA)
6. CDP-DG(19:1(9Z)/18:1(9Z)) + L-Serine => Cytidine monophosphate + Hydrogen Ion + PS(19:iso/18:1(9Z)); catalysed by CDP-diacylglycerol--serine O-phosphatidyltransferase (pssA)
7. Acyl carrier protein (acpP) + LPA(18:1(9Z)/0:0) => Acyl carrier protein (acpP) + DG(19:1(9Z)/18:1(9Z)/0:0); catalysed by 1-acyl-sn-glycerol-3-phosphate acyltransferase (plsC)
8. Octadecenoyl-CoA (N-C18:1CoA) + Glycerol 3-phosphate => Coenzyme A + LPA(18:1(9Z)/0:0); catalysed by Glycerol-3-phosphate acyltransferase (plsB)
9. Water + PGP(15:0/17:0cycw7c) => Phosphate + PG(15:0/17:0cycw7c); catalysed by phosphatidylglycerophosphatase (pgpB, pgpA); EC 3.1.3.27
10. Hydrogen Ion + PS(15:0/19:iso) => Carbon dioxide + PE(15:0/18:1(9Z)); catalysed by Phosphatidylserine decarboxylase proenzyme (psd)
11. PE(15:0/18:1(9Z)) + PG(15:0/17:0cycw7c) => Ethanolamine + CL(15:0cyclo/18:1(9Z)/15:0cyclo/17:0cycw7c); catalysed by cardiolipin synthase c (clsC)

Linked pathways
glycolysis and pyruvate dehydrogenase (SMP00807)

References
PMID 26443744, PMID 8041620, PMID 9278503, PMID 16738553, PMID 10074094, PMID 6251087, PMID 6997313, PMID 1557036, PMID 2995358, PMID 2002065, PMID 9205837, PMID 3042771, PMID 7610040, PMID 3003065, PMID 8195097, PMID 9097040, PMID 2846511, PMID 8940025